Fatty acid biosynthesis in Gardnerella vaginalis JCP8481B
Subsystem of 1261070.4 (emmamglass/Gardnerella_Pangenome), a genome-scale metabolic model of Gardnerella vaginalis JCP8481B. It holds 36 reactions and 5 genes.
The model file names no subsystems; reactions are grouped by the subsystem or pathway that their identifiers have in BiGG, VMH, KEGG or MetaCyc, so a group may be only a fragment of its pathway.
Gene identifiers with a prefix, such as gva:HMPREF0424_1199, appear to be sequence matches in KEGG and can belong to other species.

reaction | equation | compartment | EC | gene rule | PMID
ACCOACr | ATP + Acetyl-CoA + H2CO3 → Malonyl-CoA + ADP + Phosphate + H+ | cytosol | 6.4.1.2 | gva:HMPREF0424_1199 | -
FabD | H+ + Malonyl-CoA + ACP ⇌ CoA + Malonyl-acyl-carrierprotein- | cytosol | 2.3.1.39, 2.3.1.85, 2.3.1.86 | gva:HMPREF0424_1197 | -
3-oxoacyl-[acyl-carrier-protein] synthase | Myristoyl-ACP + Malonyl-acyl-carrierprotein- ⇌ 3-oxohexadecanoyl-acp + CO2 + ACP | cytosol | 2.3.1.179, 2.3.1.180, 2.3.1.41 | gva:HMPREF0424_1197 | -
(3R)-3-Hydroxypalmitoyl-[acyl-carrier-protein]:NADP+ oxidoreductase | R-3-hydroxypalmitoyl-acyl-carrierprotein- + NADP + 2 H+ ⇌ NADPH + 3-oxohexadecanoyl-acp | cytosol | 1.1.1.100, 2.3.1.85, 2.3.1.86 | gva:HMPREF0424_1197 | -
Acetoacetyl-[Acyl-Carrier Protein] Synthase | Acetyl-ACP + Malonyl-acyl-carrierprotein- ⇌ Acetoacetyl-ACP + CO2 + ACP | cytosol | 2.3.1.179, 2.3.1.180, 2.3.1.41 | gva:HMPREF0424_1197 | -
(3R)-3-Hydroxybutanoyl-[acyl-carrier protein]:NADP+ oxidoreductase | (R)-3-Hydroxybutanoyl-[acyl-carrier protein] + NADP ⇌ NADPH + Acetoacetyl-ACP | cytosol | 1.1.1.100, 2.3.1.85, 2.3.1.86 | gva:HMPREF0424_1197 | -
3-Oxoacyl-[Acyl-Carrier-Protein] Synthase Homolog | hexadecanoyl-acp + H+ + Malonyl-acyl-carrierprotein- ⇌ 3-Oxostearoyl-[acp] + CO2 + ACP | cytosol | 2.3.1.-, 2.3.1.179, 2.3.1.41 | gva:HMPREF0424_1197 | -
Beta-Ketoacyl-Acp Synthetase | Dodecanoyl-ACP + Malonyl-acyl-carrierprotein- ⇌ CO2 + 3-oxotetradecanoyl-acp + ACP | cytosol | 2.3.1.179, 2.3.1.180, 2.3.1.41 | gva:HMPREF0424_1197 | -
3-Oxo-Meristoyl-[Acyl-Carrier Protein] Reductase | HMA + NADP ⇌ 3-oxotetradecanoyl-acp + NADPH | cytosol | 1.1.1.100, 2.3.1.85, 2.3.1.86 | gva:HMPREF0424_1197 | -
3-oxo-dodecanoyl-[acyl-carrier protein] synthase | Decanoyl-ACP + Malonyl-acyl-carrierprotein- ⇌ CO2 + 3-oxododecanoyl-acp + ACP | cytosol | 2.3.1.179, 2.3.1.180, 2.3.1.41 | gva:HMPREF0424_1197 | -
3-Oxo-Dodecanoyl-[Acyl-Carrier Protein] Reductase | D-3-Hydroxydodecanoyl-[acp] + NADP ⇌ 3-oxododecanoyl-acp + NADPH | cytosol | 1.1.1.100, 2.3.1.85, 2.3.1.86 | gva:HMPREF0424_1197 | -
3-oxo-decanoyl-[acyl-carrier protein] synthase | Octanoyl-ACP + Malonyl-acyl-carrierprotein- ⇌ 3-oxodecanoyl-acp + CO2 + ACP | cytosol | 2.3.1.179, 2.3.1.180, 2.3.1.41 | gva:HMPREF0424_1197 | -
(3R)-3-Hydroxydecanoyl-[acyl-carrier-protein]:NADP+ oxidoreductase | (R)-3-Hydroxydecanoyl-[acyl-carrier protein] + NADP ⇌ NADPH + H+ + 3-oxodecanoyl-acp | cytosol | 1.1.1.100, 2.3.1.85, 2.3.1.86 | gva:HMPREF0424_1197 | -
3-oxoacyl-[acyl-carrier-protein] synthase III, beta-ketoacyl-ACP synthase III / 3-ketoacyl-acyl carrier protein synthase III (KAS III) | Acetyl-CoA + ACP ⇌ CoA + Acetyl-ACP | cytosol | 2.3.1.179, 2.3.1.180, 2.3.1.38 | gva:HMPREF0424_1197 | -
3-oxo-hexanoyl-[acyl-carrier protein] synthase | Butyryl-ACP + Malonyl-acyl-carrierprotein- ⇌ 3-Oxohexanoyl-[acp] + CO2 + ACP | cytosol | 2.3.1.179, 2.3.1.180, 2.3.1.41 | gva:HMPREF0424_1197 | -
3-Hydroxyhexanoyl-[Acyl-Carrier Protein] Reductase | NADP + D-3-Hydroxyhexanoyl-[acp] ⇌ NADPH + 3-Oxohexanoyl-[acp] | cytosol | 1.1.1.100, 2.3.1.85, 2.3.1.86 | gva:HMPREF0424_1197 | -
3-oxo-octanoyl-[acyl-carrier protein] synthase | H+ + Hexanoyl-ACP + Malonyl-acyl-carrierprotein- ⇌ CO2 + 3-oxooctanoyl-acp + ACP | cytosol | 2.3.1.179, 2.3.1.180, 2.3.1.41 | gva:HMPREF0424_1197 | -
(3R)-3-Hydroxyoctanoyl-[acyl-carrier-protein]:NADP+ oxidoreductase | (R)-3-Hydroxyoctanoyl-[acyl-carrier protein] + NADP ⇌ 3-oxooctanoyl-acp + NADPH + H+ | cytosol | 1.1.1.100, 2.3.1.85, 2.3.1.86 | gva:HMPREF0424_1197 | -
3-oxoacyl-[acyl-carrier-protein] reductase | NADPH + H+ + 3-Oxostearoyl-[acp] ⇌ NADP + 3-Hydroxystearoyl-[acp] | cytosol | 1.1.1.100 | gva:HMPREF0424_1197 | -
3-Hydroxyacyl-Thioester Dehydratase | 3-Hydroxystearoyl-[acp] ⇌ (2E)-Octadecenoyl-[acp] + H2O | cytosol | 4.2.1.- | gva:HMPREF0424_1197 | -
Trans-Octadec-2-Enoyl-[Acyl-Carrier-Protein] Reductase | Stearoyl-[acyl-carrier protein] + NAD ⇌ NADH + H+ + (2E)-Octadecenoyl-[acp] | cytosol | 1.3.1.-, 1.3.1.9 | gva:HMPREF0424_1197 | -
Acyl-Coenzyme A Ligase | Palmitate + ATP + CoA → Palmitoyl-CoA + PPi + AMP + H+ | cytosol | 6.2.1.3 | gva:HMPREF0424_0812 or gva:HMPREF0424_0949 or gva:HMPREF0424_0860 | -
Trans Dodec-2-Enoyl-[Acp] Reductase | Dodecanoyl-ACP + NAD ⇌ (2E)-Dodecenoyl-[acp] + NADH + 2 H+ | cytosol | 1.3.1.9, 2.3.1.86 | gva:HMPREF0424_1197 | -
Fatty-Acid Synthase | D-3-Hydroxydodecanoyl-[acp] ⇌ H2O + (2E)-Dodecenoyl-[acp] | cytosol | 2.3.1.85, 2.3.1.86, 4.2.1.58 | gva:HMPREF0424_1197 | -
2enoyl-acp reductase (c10:0) | Decanoyl-ACP + NAD ⇌ (2E)-Decenoyl-[acp] + NADH + 2 H+ | cytosol | 1.3.1.9, 2.3.1.86 | gva:HMPREF0424_1197 | -
Fatty-Acid Synthase | (R)-3-Hydroxydecanoyl-[acyl-carrier protein] ⇌ H2O + H+ + (2E)-Decenoyl-[acp] | cytosol | 2.3.1.85, 2.3.1.86, 4.2.1.58 | gva:HMPREF0424_1197 | -
Fatty-Acid Synthase | (R)-3-Hydroxyoctanoyl-[acyl-carrier protein] ⇌ (2E)-Octenoyl-[acp] + H2O | cytosol | 2.3.1.85, 2.3.1.86, 4.2.1.58 | gva:HMPREF0424_1197 | -
Trans Oct-2-Enoyl-[Acp] Reductase | Octanoyl-ACP + NAD ⇌ NADH + H+ + (2E)-Octenoyl-[acp] | cytosol | 1.3.1.9, 2.3.1.86 | gva:HMPREF0424_1197 | -
Fatty-Acid Synthase | HMA ⇌ (2E)-Tetradecenoyl-[acp] + H2O | cytosol | 2.3.1.85, 2.3.1.86, 4.2.1.59 | gva:HMPREF0424_1197 | -
C-acyltransferase(decarboxylating, oxoacyl- and enoyl-reducing) | NAD + Myristoyl-ACP ⇌ NADH + 2 H+ + (2E)-Tetradecenoyl-[acp] | cytosol | 1.3.1.9, 2.3.1.86 | gva:HMPREF0424_1197 | -
2enoyl-acp reductase (c16:0) | NAD + hexadecanoyl-acp ⇌ (2E)-Hexadecenoyl-[acp] + NADH + H+ | cytosol | 1.3.1.9, 2.3.1.86 | gva:HMPREF0424_1197 | -
Fatty-Acid Synthase | 2 H+ + R-3-hydroxypalmitoyl-acyl-carrierprotein- ⇌ H2O + (2E)-Hexadecenoyl-[acp] | cytosol | 2.3.1.85, 2.3.1.86, 4.2.1.61 | gva:HMPREF0424_1197 | -
Trans Hex-2-Enoyl-[Acp]-Reductase | Hexanoyl-ACP + NAD ⇌ (2E)-Hexenoyl-[acp] + NADH + H+ | cytosol | 1.3.1.9, 2.3.1.86 | gva:HMPREF0424_1197 | -
Fatty-Acid Synthase | D-3-Hydroxyhexanoyl-[acp] ⇌ H2O + (2E)-Hexenoyl-[acp] | cytosol | 2.3.1.85, 2.3.1.86, 4.2.1.58 | gva:HMPREF0424_1197 | -
2enoyl-acp reductase (c4:0) | Butyryl-ACP + NAD ⇌ But-2-enoyl-[acyl-carrier protein] + NADH + 2 H+ | cytosol | 1.3.1.9, 2.3.1.86 | gva:HMPREF0424_1197 | -
Crotonoyl-[Acyl-Carrier-Protein] Hydratase | (R)-3-Hydroxybutanoyl-[acyl-carrier protein] ⇌ H2O + But-2-enoyl-[acyl-carrier protein] | cytosol | 4.2.1.58 | gva:HMPREF0424_1197 | -

Genes: gva:HMPREF0424_1199, gva:HMPREF0424_0812, gva:HMPREF0424_0949, gva:HMPREF0424_0860, gva:HMPREF0424_1197